aspartate synthesis in Arabidopsis thaliana
Subsystem of Arnold2014_WT_Cntl_Loopless_tpt1 (HAHerrmann/FluxSamplingCol0Fum2), a genome-scale metabolic model of Arabidopsis thaliana. It holds 5 reactions and 11 genes.

- Glutamate + Oxaloacetate => alpha-Ketoglutarate, 2-Oxoglutarate + Aspartate in the cytosol. Asp aminotransferase (EC 2.6.1.1), encoded by ACS12 [AT5G51690] or ACS10 [AT1G62960] or ASP4 [AT1G62800] or ASP2 [AT5G19550]. Closed in the default model.
- Glutamate + Oxaloacetate => alpha-Ketoglutarate, 2-Oxoglutarate + Aspartate in the chloroplast. Asp aminotransferase (EC 2.6.1.1), encoded by AAT [AT2G22250] or ASP5 [AT4G31990]. Closed in the default model.
- Oxaloacetate + Glutamate <=> alpha-Ketoglutarate, 2-Oxoglutarate + Aspartate in the mitochondrion. Asp aminotransferase (EC 2.6.1.1), encoded by ASP3 [AT5G11520] or ASP1 [AT2G30970].
- Oxaloacetate + Glutamate <=> alpha-Ketoglutarate, 2-Oxoglutarate + Aspartate in the peroxisome. Asp aminotransferase (EC 2.6.1.1), encoded by ASP3 [AT5G11520].
- Asparagine + H2O, water => Ammonia + Aspartate in the cytosol. Asnase_c (EC 3.5.1.1), encoded by 2*(ASPGA1 [AT5G08100]) and 2*(ASPGB1 [AT3G16150]). Closed in the default model.

Genes: ACS12, ACS10, ASP4, ASP2, AAT, ASP5, ASP3, ASP1, 2*, ASPGA1, ASPGB1